One subsystem of bin61.mdl (vicru93/Community-scale-metabolic-modelling-in-AD), a genome-scale metabolic model of an organism or community that the file does not name: 8 reactions and 6 genes.
The model file names no subsystems; reactions are grouped by the subsystem or pathway that their identifiers have in BiGG, VMH, KEGG or MetaCyc, so a group may be only a fragment of its pathway.

- Neu5Ac <-> Pyruvate + N-Acetyl-D-mannosamine in the cytosol. N-Acetylneuraminate pyruvate-lyase (N-acetyl-D-mannosamine-forming) (EC 2.7.1.59, 4.1.3.3, 5.1.3.8, 4.2.1.66), encoded by bin61.fa_assembly.RAST.CDS.752 and bin61.fa_assembly.RAST.CDS.752_mRNA.
- N-Acetyl-D-glucosamine <-> N-Acetyl-D-mannosamine in the cytosol. N-acetyl-D-glucosamine 2-epimerase (EC 2.7.1.59, 5.1.3.8), encoded by bin61.fa_assembly.RAST.CDS.673 and bin61.fa_assembly.RAST.CDS.673_mRNA.
- H2O + D-Glucosamine phosphate -> NH3 + D-fructose-6-phosphate in the cytosol. D-glucosamine-6-phosphate aminohydrolase (ketol isomerizing) (EC 3.5.99.6), encoded by bin61.fa_assembly.RAST.CDS.201_mRNA and bin61.fa_assembly.RAST.CDS.201.
- Acetate + D-Glucosamine phosphate -> H2O + N-Acetyl-D-glucosamine 6-phosphate in the cytosol. N-Acetyl-D-glucosamine-6-phosphate amidohydrolase (EC 3.5.1.25), no gene assigned.
- N-Acetyl-D-glucosamine 6-phosphate -> N-Acetyl-D-glucosamine1-phosphate in the cytosol. N-Acetyl-D-glucosamine 1-phosphate 1,6-phosphomutase (EC 5.4.2.3), no gene assigned.
- UTP + N-Acetyl-D-glucosamine1-phosphate -> PPi + UDP-N-acetylglucosamine in the cytosol. UTP:N-acetyl-alpha-D-glucosamine-1-phosphate uridylyltransferase (EC 2.7.7.23), no gene assigned.
- UDP-N-acetylglucosamine + Phosphoenolpyruvate -> Phosphate + UDP-N-acetylglucosamine enolpyruvate in the cytosol. Phosphoenolpyruvate:UDP-N-acetyl-D-glucosamine 1-carboxyvinyl-transferase (EC 2.5.1.7), no gene assigned.
- UDP-N-acetylglucosamine enolpyruvate + NADPH + H+ -> NADP + UDP-MurNAc in the cytosol. UDP-N-acetylmuramate:NADP+ oxidoreductase (EC 1.3.1.98, 1.1.1.158), no gene assigned.

Genes: bin61.fa_assembly.RAST.CDS.752, bin61.fa_assembly.RAST.CDS.752_mRNA, bin61.fa_assembly.RAST.CDS.201_mRNA, bin61.fa_assembly.RAST.CDS.201, bin61.fa_assembly.RAST.CDS.673, bin61.fa_assembly.RAST.CDS.673_mRNA

Subsystem: Amino sugar and nucleotide sugar metabolism